NAD metabolism in Staphylococcus sciuri subsp. sciuri Z8
Subsystem of AGORA 1.03 Staphylococcus sciuri subsp. sciuri Z8, a genome-scale metabolic model of Staphylococcus sciuri subsp. sciuri Z8. It holds 17 reactions and 13 genes.

- L-aspartate(1-) + H2O + O2 -> Hydrogen peroxide + Ammonium + Oxaloacetate in the cytosol. L-aspartate oxidase (EC 1.4.3.16, 1.4.3.2), encoded by g.244081.CDS.2401.
- L-aspartate(1-) + Fumarate -> H+ + Iminoaspartate + Succinate in the cytosol. L-aspartate oxidase (EC 1.5.99), no gene assigned.
- Dihydroxyacetone phosphate + Iminoaspartate -> 2 H2O + phosphate + quinolinate(2-) in the cytosol. quinolinate synthase (EC 2.5.1.72), encoded by g.244081.CDS.2376.
- 2 H+ + 5-Phospho-alpha-D-ribose 1-diphosphate + quinolinate(2-) -> CO2 + Nicotinate D-ribonucleotide + Diphosphate in the cytosol. Nicotinate-Nucleotide Diphosphorylase (Carboxylating) (EC 2.4.2.19), encoded by g.244081.CDS.2332 or g.244081.CDS.1770.
- ATP + H+ + Nicotinate D-ribonucleotide -> Deamino-NAD+ + Diphosphate in the cytosol. Nicotinate-Nucleotide Adenylyltransferase (EC 2.7.7.1, 2.7.7.18), encoded by g.244081.CDS.897 or g.244081.CDS.897.
- ATP + Deamino-NAD+ + Ammonium -> AMP + H+ + NAD+ + Diphosphate in the cytosol. NAD synthase (nh3) (EC 6.3.1.5, 6.3.5.1), encoded by g.244081.CDS.1033.
- ATP + Deamino-NAD+ + L-glutamine + H2O -> AMP + L-glutamate(1-) + H+ + NAD+ + Diphosphate in the cytosol. NAD Synthase (Glutamine-Hydrolysing) (EC 6.3.5.1), no gene assigned.
- 5,6-Dimethylbenzimidazole + Nicotinate D-ribonucleotide -> N1-(5-Phospho-alpha-D-ribosyl)-5,6-dimethylbenzimidazole + H+ + Nicotinate in the cytosol. Nicotinate-nucleotide dimethylbenzimidazole phosphoribosyltransferase (EC 2.4.2.21), encoded by unknown gene.
- H+ + Nicotinate + 5-Phospho-alpha-D-ribose 1-diphosphate -> Nicotinate D-ribonucleotide + Diphosphate in the cytosol. NAPRTase (EC 2.4.2.11), encoded by g.244081.CDS.1421.
- H+ + Nicotinate + alpha-D-Ribose 1-phosphate <-> Nicotinate D-ribonucleoside + phosphate in the cytosol. nucleotide phosphatase (EC 2.4.2.1), encoded by g.244081.CDS.6 or g.244081.CDS.2120.
- L-aspartate(1-) + O2 -> Hydrogen peroxide + H+ + Iminoaspartate in the cytosol. L-aspartate oxidase (EC 1.4.3.16), encoded by g.244081.CDS.2401.
- ATP + NAD+ -> ADP + H+ + NADP+ in the cytosol. NAD Kinase (EC 2.7.1.23), encoded by g.244081.CDS.1827 or g.244081.CDS.1031.
- dTTP + NAD+ -> dTDP + H+ + NADP+ in the cytosol. NAD kinase (dTTP) (EC 2.7.1.23), encoded by g.244081.CDS.1031 or g.244081.CDS.1827.
- ATP + H+ + NMN -> NAD+ + Diphosphate in the cytosol. nicotinamide-nucleotide adenylyltransferase (EC 2.7.7.1, 2.7.7.18), encoded by g.244081.CDS.897.
- ADP + H+ + NMN -> ATP + N-Ribosylnicotinamide in the cytosol. NMN phosphatase, encoded by g.244081.CDS.1742.
- phosphate + N-Ribosylnicotinamide <-> H+ + Nicotinamide + alpha-D-Ribose 1-phosphate in the cytosol. Purine-Nucleoside Phosphorylase (EC 2.4.2, 2.4.2.1), encoded by g.244081.CDS.2120 or g.244081.CDS.6.
- H2O + Nicotinamide -> Nicotinate + Ammonium in the cytosol. nicotinamidase (EC 3.5.1.19), encoded by g.244081.CDS.1889.